One subsystem of HCT_15_Zielinski_2017_core (PhysiCelldFBA/dfba_sbml_models), a genome-scale metabolic model of Homo sapiens: 17 reactions and 14 genes.
The model file names no subsystems; reactions are grouped by the subsystem or pathway that their identifiers have in BiGG, VMH, KEGG or MetaCyc, so a group may be only a fragment of its pathway.

1. adenylate kinase, EC 2.7.4.3
   AMP + ATP <-> 2 ADP  (cytosol)
   Genes: AK1 or AK5 or AK5 or AK7

2. adentylate kinase (GTP), EC 2.7.4.10, 2.7.4.4
   AMP + GTP <-> ADP + GDP  (cytosol)
   Genes: AK5 or AK5

3. guanylate kinase (GMP:ATP), EC 2.7.4.8
   ATP + GMP <-> ADP + GDP  (cytosol)
   Genes: GUK1

4. nucleoside-diphosphate kinase (ATP:GDP), EC 2.7.4.6
   ATP + GDP <-> ADP + GTP  (cytosol)
   Genes: (NME1 and NME2) or (NME1 and NME2) or NME3 or NME7 or NME6 or NME7

5. nucleoside-diphosphate kinase (ATP:UDP), EC 2.7.4.6
   ATP + UDP <-> ADP + UTP  (cytosol)
   Genes: (NME1 and NME2) or (NME1 and NME2) or NME3 or NME6 or NME7 or NME7

6. nucleoside-diphosphate kinase (ATP:CDP), EC 2.7.4.6
   ATP + CDP <-> ADP + CTP  (cytosol)
   Genes: (NME1 and NME2) or (NME1 and NME2) or NME3 or NME6 or NME7 or NME7

7. ribonucleoside-diphosphate reductase (ADP), EC 1.17.4.1
   ADP + Reduced thioredoxin -> dADP + H2O + Oxidized thioredoxin  (cytosol)
   Genes: RRM1 and RRM2

8. nucleoside-diphosphate kinase (ATP:dADP), EC 2.7.4.6
   ATP + dADP <-> ADP + dATP  (cytosol)
   Genes: (NME1 and NME2) or (NME1 and NME2) or NME3 or NME6 or NME7 or NME7

9. ribonucleoside-diphosphate reductase (GDP), EC 1.17.4.1
   GDP + Reduced thioredoxin -> dGDP + H2O + Oxidized thioredoxin  (cytosol)
   Genes: RRM1 and RRM2

10. nucleoside-diphosphate kinase (ATP:dGDP), EC 2.7.4.6
   ATP + dGDP <-> ADP + dGTP  (cytosol)
   Genes: (NME1 and NME2) or (NME1 and NME2) or NME3 or NME6 or NME7 or NME7

11. ribonucleoside-diphosphate reductase (CDP), EC 1.17.4.1
   CDP + Reduced thioredoxin -> dCDP + H2O + Oxidized thioredoxin  (cytosol)
   Genes: RRM1 and RRM2

12. nucleoside-diphosphate kinase (ATP:dCDP), EC 2.7.4.6
   ATP + dCDP <-> ADP + dCTP  (cytosol)
   Genes: (NME1 and NME2) or (NME1 and NME2) or NME3 or NME6 or NME7 or NME7

13. ribonucleoside-diphosphate reductase (UDP), EC 1.17.4.1
   Reduced thioredoxin + UDP -> dUDP + H2O + Oxidized thioredoxin  (cytosol)
   Genes: RRM1 and RRM2

14. thymidylate synthase, EC 2.1.1.45
   dUMP + 5,10-Methylenetetrahydrofolate -> 7,8-Dihydrofolate + dTMP  (cytosol)
   Genes: TYMS

15. dTMP kinase, EC 2.7.4.12, 2.7.4.13, 2.7.4.9
   ATP + dTMP <-> ADP + dTDP  (cytosol)
   Genes: DTYMK

16. nucleoside-diphosphate kinase (ATP:dTDP), EC 2.7.4.6
   ATP + dTDP <-> ADP + dTTP  (cytosol)
   Genes: (NME1 and NME2) or (NME1 and NME2) or NME3 or NME6 or NME7 or NME7

17. UMP kinase, EC 2.7.4.14, 2.7.4.22, 2.7.4.4
   ATP + UMP <-> ADP + UDP  (cytosol)
   Genes: CMPK1

Subsystem: Nucleotide Salvage Pathway